One subsystem of Milne2011 - Genome-scale metabolic network of Clostridium beijerinckii (iCB925) (PhysiCelldFBA/PhysiCelldFBA), a genome-scale metabolic model of an organism or community that the file does not name: 4 reactions and 5 genes.
The model file names no subsystems; reactions are grouped by the subsystem or pathway that their identifiers have in BiGG, VMH, KEGG or MetaCyc, so a group may be only a fragment of its pathway.

- mal-L + nad → co2 + nadh + pyr in the cytoplasm. Malic enzyme (NAD) (EC 1.1.1.38, 1.1.1.39), encoded by Cbei_4008 or Cbei_5075.
- mal-L + nadp → co2 + nadph + pyr in the cytoplasm. Malic enzyme (NADP) (EC 1.1.1.40), encoded by Cbei_4008 or Cbei_5075.
- h2o + ppi → h + 2 pi in the cytoplasm. Inorganic diphosphatase (EC 3.6.1.1), encoded by Cbei_5050 or Cbei_4245.
- atp + oaa → adp + co2 + pep in the cytoplasm. Phosphoenolpyruvate carboxykinase (EC 4.1.1.49), encoded by Cbei_1025.

Subsystem: Anaplerotic Reactions